# Biosynthesis of nucleotide sugars - Mycoplasmopsis equigenitalium
KEGG pathway meqi01250
Organism: Mycoplasmopsis equigenitalium (Prokaryotes > Bacteria > Mycoplasmatota > Mycoplasmopsis)
Genes are placed on KEGG's reference pathway by orthology. The organism may not use every step.
Only part of this genome's gene assignments is listed here.
Class: Pathway map

Reactions:
  UDP-glucose <=> UDP-alpha-D-galactose (R00291, EC 5.1.3.2). Catalysed by UDP-glucose 4-epimerase: galE (NPA09_01445).
